Amino Acid Metabolism in Streptococcus cristatus AS 1 3089
Subsystem of EMBL GEMs Streptococcus cristatus AS 1 3089, a genome-scale metabolic model of Streptococcus cristatus AS 1 3089. It holds 4 reactions and 2 genes.
The model file names no subsystems; reactions are grouped by the subsystem or pathway that their identifiers have in BiGG, VMH, KEGG or MetaCyc, so a group may be only a fragment of its pathway.

- L-Alanine + H2O + NAD+ → H+ + NADH + Ammonium + Pyruvate in the cytosol. L-alanine dehydrogenase (EC 1.4.1.1), encoded by WP_015605453.1.
- LL-2,6-Diaminoheptanedioate + 2-Oxoglutarate → L-Glutamate + H+ + H2O + 2,3,4,5-Tetrahydrodipicolinate in the cytosol. LL-diaminopimelate aminotransferase (EC 2.6.1.83), no gene assigned.
- N2-Acetyl-L-ornithine + L-Glutamate ⇌ N-Acetyl-L-glutamate + Ornithine in the cytosol. Ornithine transacetylase (EC 2.3.1.35), encoded by WP_015605671.1.
- Glyceraldehyde 3-phosphate + L-Glutamine + Alpha-D-Ribose 5-phosphate → L-Glutamate + H+ + 3 H2O + Phosphate + Pyridoxal 5'-phosphate in the cytosol. Pyridoxal-5-phosphate synthase, no gene assigned.

Genes: WP_015605453.1, WP_015605671.1